# Metabolic pathways - Natator depressus (flatback sea turtle) (part 6 of 11)
KEGG pathway nds01100
Organism: Natator depressus (flatback sea turtle) (Eukaryotes > Animals > Reptiles > Testudines)
Genes are placed on KEGG's reference pathway by orthology. The organism may not use every step.
Only part of this genome's gene assignments is listed here.

[Further reactions]
- 3-Oxo-OPC6-CoA <=> OPC4-CoA. OPC4-CoA + Acetyl-CoA <=> CoA + 3-Oxo-OPC6-CoA (R07895, EC 2.3.1.16). Catalysed by acetyl-CoA acyltransferase 1: ACAA1.
- OPC4-CoA <=> trans-2-Enoyl-OPC4-CoA. OPC4-CoA + FAD <=> trans-2-Enoyl-OPC4-CoA + FADH2 (R07896, EC 1.3.3.6). Catalysed by acyl-CoA oxidase: ACOX3, ACOX1.
- 3-Oxo-OPC4-CoA <=> (+)-7-Isojasmonic acid CoA. (+)-7-Isojasmonic acid CoA + Acetyl-CoA <=> CoA + 3-Oxo-OPC4-CoA (R07899, EC 2.3.1.16). Catalysed by acetyl-CoA acyltransferase 1: ACAA1.
- Pyruvate <=> Oxaloacetate. ATP + Pyruvate + HCO3- <=> ADP + Orthophosphate + Oxaloacetate (R00344, EC 6.4.1.1). Catalysed by pyruvate carboxylase: PC (141990538).
- Citrate <=> Acetyl-CoA. ATP + Citrate + CoA <=> ADP + Orthophosphate + Acetyl-CoA + Oxaloacetate (R00352, EC 2.3.3.8). Catalysed by ATP citrate (pro-S)-lyase: ACLY (141978681).
- 2-Oxoglutarate <=> L-Glutamate. L-Glutamate + NADP+ + H2O <=> 2-Oxoglutarate + Ammonia + NADPH + H+ (R00248, EC 1.4.1.3). Catalysed by glutamate dehydrogenase (NAD(P)+): GLUD1 (141990914), 141991824.
- D-Erythrose 4-phosphate + Glycerone phosphate <=> Sedoheptulose 1,7-bisphosphate. Sedoheptulose 1,7-bisphosphate <=> Glycerone phosphate + D-Erythrose 4-phosphate (R01829, EC 4.1.2.13). Catalysed by fructose-bisphosphate aldolase, class I: ALDOC.
- 3-Methyl-2-oxobutanoic acid <=> L-Valine. L-Valine + 2-Oxoglutarate <=> 3-Methyl-2-oxobutanoic acid + L-Glutamate (R01214, EC 2.6.1.42). Catalysed by branched-chain amino acid aminotransferase: 141976692.
- (S)-3-Methyl-2-oxopentanoic acid <=> L-Isoleucine. L-Isoleucine + 2-Oxoglutarate <=> (S)-3-Methyl-2-oxopentanoic acid + L-Glutamate (R02199, EC 2.6.1.42). Catalysed by branched-chain amino acid aminotransferase: 141976692.
- D-Glycerate <=> 2-Phospho-D-glycerate. D-Glycerate + ATP <=> 2-Phospho-D-glycerate + ADP (R08572, EC 2.7.1.165). Catalysed by glycerate 2-kinase: GLYCTK (141990752).
- alpha-D-Glucose 6-phosphate <=> beta-D-Glucose 6-phosphate (R02739, EC 5.3.1.9). Catalysed by glucose-6-phosphate isomerase: GPI.
- Malonyl-[acp] methyl ester <=> 3-Ketoglutaryl-[acp] methyl ester. Malonyl-[acp] methyl ester + Malonyl-[acyl-carrier protein] <=> 3-Ketoglutaryl-[acp] methyl ester + CO2 + Acyl-carrier protein (R10115, EC 2.3.1.179). Catalysed by 3-oxoacyl-[acyl-carrier-protein] synthase II: OXSM.
- Glutaryl-[acp] methyl ester <=> 3-Ketopimeloyl-[acp] methyl ester. Glutaryl-[acp] methyl ester + Malonyl-[acyl-carrier protein] <=> 3-Ketopimeloyl-[acp] methyl ester + CO2 + Acyl-carrier protein (R10119, EC 2.3.1.179). Catalysed by 3-oxoacyl-[acyl-carrier-protein] synthase II: OXSM.
- alpha-D-Sedoheptulopyranose 7-phosphate <=> 2-epi-5-epi-Valiolone. alpha-D-Sedoheptulopyranose 7-phosphate <=> 2-epi-5-epi-Valiolone + Orthophosphate (R10937, EC 4.2.3.152). Catalysed by 2-epi-5-epi-valiolone synthase: 141991378.
- Uridine <=> alpha-D-Ribose 1-phosphate. Uridine + Orthophosphate <=> Uracil + alpha-D-Ribose 1-phosphate (R01876, EC 2.4.2.3). Catalysed by uridine phosphorylase: UPP1 (141982830), UPP2 (141995577).
- Riboflavin <=> FMN. ATP + Riboflavin <=> ADP + FMN (R00549, EC 2.7.1.26). Catalysed by riboflavin kinase: RFK (141987665).
- FMN <=> FAD. ATP + FMN <=> Diphosphate + FAD (R00161, EC 2.7.7.2). Catalysed by FAD synthetase: FLAD1 (141977049).
- L-Homocysteine <=> L-Methionine. 5-Methyltetrahydrofolate + L-Homocysteine <=> Tetrahydrofolate + L-Methionine (R00946, EC 2.1.1.13). Catalysed by 5-methyltetrahydrofolate--homocysteine methyltransferase: MTR (141985114).
- Cob(II)yrinate a,c diamide <=> Adenosyl cobyrinate a,c diamide. 2 ATP + 2 Cob(II)yrinate a,c diamide + [Reduced NADPH---hemoprotein reductase] <=> 2 Triphosphate + 2 Adenosyl cobyrinate a,c diamide + [Oxidized NADPH---hemoprotein reductase] (R12184, EC 2.5.1.17). Catalysed by cob(I)alamin adenosyltransferase: MMAB (141999440).
- 5-Carboxy-2-pentenoyl-CoA <=> (3S)-3-Hydroxyadipyl-CoA. 5-Carboxy-2-pentenoyl-CoA + H2O <=> (3S)-3-Hydroxyadipyl-CoA (R06942, EC 4.2.1.17). Catalysed by enoyl-CoA hydratase: ECHS1; enoyl-CoA hydratase / 3-hydroxyacyl-CoA dehydrogenase / 3,2-trans-enoyl-CoA isomerase: EHHADH; enoyl-CoA hydratase / long-chain 3-hydroxyacyl-CoA dehydrogenase: HADHA.
- (3S)-3-Hydroxyadipyl-CoA <=> 3-Oxoadipyl-CoA. (3S)-3-Hydroxyadipyl-CoA + NAD+ <=> 3-Oxoadipyl-CoA + NADH + H+ (R06941, EC 1.1.1.35). Catalysed by enoyl-CoA hydratase / 3-hydroxyacyl-CoA dehydrogenase / 3,2-trans-enoyl-CoA isomerase: EHHADH.
- Oxaloacetate <=> L-Aspartate. L-Aspartate + 2-Oxoglutarate <=> Oxaloacetate + L-Glutamate (R00355, EC 2.6.1.1). Catalysed by aspartate aminotransferase, cytoplasmic: GOT1L1, GOT1; aspartate aminotransferase, mitochondrial: GOT2.
- Pyruvate <=> L-Alanine. L-Alanine + 2-Oxoglutarate <=> Pyruvate + L-Glutamate (R00258, EC 2.6.1.2). Catalysed by alanine transaminase: GPT (141982018), GPT2 (141996553).
- Glycine <=> 5-Aminolevulinate. Succinyl-CoA + Glycine <=> 5-Aminolevulinate + CoA + CO2 (R00830, EC 2.3.1.37). Catalysed by 5-aminolevulinate synthase: ALAS2 (141976614), ALAS1 (141990724).
- L-Glutamate <=> N-Acetyl-L-glutamate. Acetyl-CoA + L-Glutamate <=> CoA + N-Acetyl-L-glutamate (R00259, EC 2.3.1.1). Catalysed by N-acetylglutamate synthase: NAGS (141978563).
- (R)-4'-Phosphopantothenoyl-L-cysteine <=> Pantetheine 4'-phosphate. (R)-4'-Phosphopantothenoyl-L-cysteine <=> Pantetheine 4'-phosphate + CO2 (R03269, EC 4.1.1.36). Catalysed by phosphopantothenoylcysteine decarboxylase: PPCDC (141995135).
- Pantetheine 4'-phosphate <=> Dephospho-CoA. ATP + Pantetheine 4'-phosphate <=> Diphosphate + Dephospho-CoA (R03035, EC 2.7.7.3). Catalysed by phosphopantetheine adenylyltransferase / dephospho-CoA kinase: COASY (141978486).
- 7,8-Dihydroneopterin 3'-triphosphate <=> 6-Carboxy-5,6,7,8-tetrahydropterin. 7,8-Dihydroneopterin 3'-triphosphate + H2O <=> 6-Carboxy-5,6,7,8-tetrahydropterin + Acetaldehyde + Triphosphate (R09959, EC 4.1.2.50). Catalysed by 6-pyruvoyltetrahydropterin/6-carboxytetrahydropterin synthase: PTS.
- Acetate <=> Acetyl-CoA. ATP + Acetate + CoA <=> AMP + Diphosphate + Acetyl-CoA (R00235, EC 6.2.1.1). Catalysed by acetyl-CoA synthetase: ACSS1 (141985577), 141989363, ACSS2 (141997858).
- Formate + Tetrahydrofolate <=> 10-Formyltetrahydrofolate. Tetrahydrofolate + Formate + ATP <=> ADP + Orthophosphate + 10-Formyltetrahydrofolate (R00943, EC 6.3.4.3). Catalysed by monofunctional C1-tetrahydrofolate synthase, mitochondrial: MTHFD1L (141984986).
- 2-Oxo-3-hydroxy-4-phosphobutanoate <=> O-Phospho-4-hydroxy-L-threonine. O-Phospho-4-hydroxy-L-threonine + 2-Oxoglutarate <=> 2-Oxo-3-hydroxy-4-phosphobutanoate + L-Glutamate (R05085, EC 2.6.1.52). Catalysed by phosphoserine aminotransferase: PSAT1.
- Pyridoxine phosphate <=> Pyridoxal phosphate. Pyridoxine phosphate + Oxygen <=> Hydrogen peroxide + Pyridoxal phosphate (R00278, EC 1.4.3.5). Catalysed by pyridoxamine 5'-phosphate oxidase: PNPO (141978699).
- Thiamin monophosphate <=> Thiamine. Thiamin monophosphate + H2O <=> Thiamine + Orthophosphate (R02135, EC 3.1.3.1). Catalysed by alkaline phosphatase: 141993773.
- Thiamine <=> Thiamin diphosphate. ATP + Thiamine <=> AMP + Thiamin diphosphate (R00619, EC 2.7.6.2). Catalysed by thiamine pyrophosphokinase: TPK1 (141982846).
- L-Tryptophan <=> Tryptamine. L-Tryptophan <=> Tryptamine + CO2 (R00685, EC 4.1.1.105, 4.1.1.28). Catalysed by aromatic-L-amino-acid/L-tryptophan decarboxylase: DDC.
- 2-trans,6-trans-Farnesal <=> Farnesoic acid. 2-trans,6-trans-Farnesal + NAD+ + H2O <=> Farnesoic acid + NADH + H+ (R08146, EC 1.2.1.3). Catalysed by aldehyde dehydrogenase (NAD+): ALDH16A1, ALDH2, ALDH3A2.
- L-Threonine <=> 2-Oxobutanoate. L-Threonine <=> 2-Oxobutanoate + Ammonia (R00996, EC 4.3.1.19). Catalysed by threonine dehydratase: 141991597.
- L-Tyrosine <=> Tyramine. L-Tyrosine <=> Tyramine + CO2 (R00736, EC 4.1.1.28). Catalysed by aromatic-L-amino-acid/L-tryptophan decarboxylase: DDC.
- Ammonia <=> L-Glutamine. ATP + L-Glutamate + Ammonia <=> ADP + Orthophosphate + L-Glutamine (R00253, EC 6.3.1.2). Catalysed by glutamine synthetase: GLUL (141992240), 142000043.
- (2R)-3-Sulfolactate <=> 3-Sulfopyruvate. (2R)-3-Sulfolactate + NAD+ <=> 3-Sulfopyruvate + NADH + H+ (R07136, EC 1.1.1.37). Catalysed by malate dehydrogenase: MDH1; malate dehydrogenase: MDH2.
- N-Acetylornithine <=> L-Ornithine. N-Acetylornithine + H2O <=> Acetate + L-Ornithine (R00669, EC 3.5.1.14). Catalysed by aminoacylase: ACY1 (141990746).
- L-Aspartate <=> beta-Alanine. L-Aspartate <=> beta-Alanine + CO2 (R00489, EC 4.1.1.15). Catalysed by glutamate decarboxylase: 141981535, GAD2, GAD1.
- Pantothenate <=> D-4'-Phosphopantothenate. ATP + Pantothenate <=> ADP + D-4'-Phosphopantothenate (R03018, EC 2.7.1.33). Catalysed by type II pantothenate kinase: PANK2 (141986880), PANK1 (141991654), PANK3 (141992069).
- Dephospho-CoA <=> CoA. ATP + Dephospho-CoA <=> ADP + CoA (R00130, EC 2.7.1.24). Catalysed by phosphopantetheine adenylyltransferase / dephospho-CoA kinase: COASY.
- Acetoacetate <=> (R)-3-Hydroxybutanoate. (R)-3-Hydroxybutanoate + NAD+ <=> Acetoacetate + NADH + H+ (R01361, EC 1.1.1.30). Catalysed by 3-hydroxybutyrate dehydrogenase: 141993655, BDH1 (141993729).
- UDP-glucose <=> Amylose. UDP-glucose + Amylose <=> UDP + Amylose (R00292, EC 2.4.1.11). Catalysed by glycogen synthase: GYS2 (141976524).
- 3-Aminopropanal <=> beta-Alanine. 3-Aminopropanal + NAD+ + H2O <=> beta-Alanine + NADH + H+ (R00904, EC 1.2.1.3). Catalysed by aldehyde dehydrogenase (NAD+): ALDH16A1, ALDH2, ALDH3A2; aldehyde dehydrogenase family 9 member A1: ALDH9A1; aldehyde dehydrogenase family 7 member A1: ALDH7A1.
- dTDP-glucose <=> dTDP-4-oxo-6-deoxy-D-glucose. dTDP-glucose <=> dTDP-4-oxo-6-deoxy-D-glucose + H2O (R06513, EC 4.2.1.46). Catalysed by dTDP-glucose 4,6-dehydratase: TGDS (141993189).
- N-Acetyl-alpha-D-galactosamine 1-phosphate <=> UDP-N-acetyl-D-galactosamine. UTP + N-Acetyl-alpha-D-galactosamine 1-phosphate <=> Diphosphate + UDP-N-acetyl-D-galactosamine (R10183, EC 2.7.7.83). Catalysed by UDP-N-acetylglucosamine/UDP-N-acetylgalactosamine diphosphorylase: UAP1, UAP1L1.
- Glycerone <=> Glycerone phosphate. ATP + Glycerone <=> ADP + Glycerone phosphate (R01011, EC 2.7.1.29). Catalysed by triose/dihydroxyacetone kinase / FAD-AMP lyase (cyclizing): TKFC (141988721).
- 2,5-Dioxopentanoate <=> 2-Oxoglutarate. 2,5-Dioxopentanoate + NADP+ + H2O <=> 2-Oxoglutarate + NADPH + H+ (R00264, EC 1.2.1.3). Catalysed by aldehyde dehydrogenase (NAD+): ALDH16A1, ALDH2, ALDH3A2.
- Phenylpyruvate <=> L-Phenylalanine. L-Phenylalanine + 2-Oxoglutarate <=> Phenylpyruvate + L-Glutamate (R00694, EC 2.6.1.1, 2.6.1.5). Catalysed by tyrosine aminotransferase: TAT; aspartate aminotransferase, cytoplasmic: GOT1L1, GOT1; aspartate aminotransferase, mitochondrial: GOT2.
- Calcidiol <=> Calcitriol. Calcidiol + 2 Reduced adrenal ferredoxin + 2 H+ + Oxygen <=> Calcitriol + Oxidized adrenal ferredoxin + H2O (R03610, EC 1.14.15.18). Catalysed by calcidiol 1-monooxygenase (25-hydroxyvitamin D3 1alpha-hydroxylase): CYP27B1 (141974960).
- alpha-D-Glucose 6-phosphate <=> D-Glucose 1-phosphate. D-Glucose 1-phosphate <=> alpha-D-Glucose 6-phosphate (R00959, EC 5.4.2.2). Catalysed by phosphoglucomutase: PGM1; phosphoglucomutase / phosphopentomutase: PGM2 (141986721).
- Phosphatidylserine <=> Phosphatidylethanolamine. Phosphatidylserine <=> Phosphatidylethanolamine + CO2 (R02055, EC 4.1.1.65). Catalysed by phosphatidylserine decarboxylase: 141988570, PISD (141999445).
- D-Mannose 6-phosphate <=> 3-Deoxy-D-glycero-D-galacto-non-2-ulopyranosonate 9-phosphate. Phosphoenolpyruvate + D-Mannose 6-phosphate + H2O <=> 3-Deoxy-D-glycero-D-galacto-non-2-ulopyranosonate 9-phosphate + Orthophosphate (R11439, EC 2.5.1.132). Catalysed by sialic acid synthase: NANS.
- 3-Deoxy-D-glycero-D-galacto-non-2-ulopyranosonate <=> CMP-3-deoxy-D-glycero-D-galacto-non-2-ulopyranosonate. CTP + 3-Deoxy-D-glycero-D-galacto-non-2-ulopyranosonate <=> Diphosphate + CMP-3-deoxy-D-glycero-D-galacto-non-2-ulopyranosonate (R11441, EC 2.7.7.92). Catalysed by N-acylneuraminate/3-deoxy-D-glycero-D-galacto-nononate cytidylyltransferase: CMAS.
- UDP-glucuronate <=> UDP-D-xylose. UDP-glucuronate <=> UDP-D-xylose + CO2 (R01384, EC 4.1.1.35). Catalysed by UDP-glucuronate decarboxylase: UXS1 (141994285).
- myo-Inositol <=> D-Glucuronate. myo-Inositol + Oxygen <=> D-Glucuronate + H2O (R01184, EC 1.13.99.1). Catalysed by inositol oxygenase: MIOX (141980971).
- N-Acetyl-D-glucosamine <=> N-Acetyl-D-glucosamine 6-phosphate. ATP + N-Acetyl-D-glucosamine <=> ADP + N-Acetyl-D-glucosamine 6-phosphate (R01201, EC 2.7.1.59). Catalysed by N-acetylglucosamine kinase: NAGK (141986025).
- L-Ornithine <=> Putrescine. L-Ornithine <=> Putrescine + CO2 (R00670, EC 4.1.1.17). Catalysed by ornithine decarboxylase: AZIN2 (141974605), ODC1 (141984586).
- Lc3Cer <=> Paragloboside. UDP-D-galactose + Lc3Cer <=> UDP + Paragloboside (R05977, EC 2.4.1.275, 2.4.1.-). Catalysed by beta-1,4-galactosyltransferase 1: B4GALT1; beta-1,4-galactosyltransferase 2: B4GALT2; beta-1,4-galactosyltransferase 4: B4GALT4 (142000240).
- L-Fucose 1-phosphate <=> GDP-L-fucose. GTP + L-Fucose 1-phosphate <=> Diphosphate + GDP-L-fucose (R01951, EC 2.7.7.30). Catalysed by fucose-1-phosphate guanylyltransferase: FPGT (141992434).
- Hexadecanoic acid <=> Palmitoyl-CoA. ATP + Hexadecanoic acid + CoA <=> AMP + Palmitoyl-CoA + Diphosphate (R01280, EC 6.2.1.3). Catalysed by long-chain-fatty-acid---CoA ligase: ACSL1 (141986588), ACSL5 (141991727), ACSL6 (141991972), ACSL4 (141993150), ACSL3 (141994005); long-chain-fatty-acid---CoA ligase: ACSBG2 (141977925), ACSBG1 (141995166).
- Ubiquinone + NADH + H+ => Ubiquinol + NAD+. Ubiquinone + NADH + H+ + 4 H+ <=> Ubiquinol + NAD+ + 4 H+ (R11945, EC 7.1.1.2). Catalysed by NADH dehydrogenase (ubiquinone) Fe-S protein 1: NDUFS1 (141996152); NADH dehydrogenase (ubiquinone) Fe-S protein 2: NDUFS2 (141977095); NADH dehydrogenase (ubiquinone) Fe-S protein 3: NDUFS3 (141989122); NADH dehydrogenase (ubiquinone) Fe-S protein 8: NDUFS8 (141989902); NADH dehydrogenase (ubiquinone) flavoprotein 1: NDUFV1 (141988635); NADH dehydrogenase (ubiquinone) flavoprotein 2: NDUFV2 (141982484).
- Ubiquinone + Succinate <=> Ubiquinol + Fumarate (R13223, EC 1.3.5.1). Catalysed by succinate dehydrogenase (ubiquinone) flavoprotein subunit: SDHA; succinate dehydrogenase (ubiquinone) iron-sulfur subunit: SDHB.
- D-Ribose 5-phosphate <=> 5-Phospho-alpha-D-ribose 1-diphosphate. ATP + D-Ribose 5-phosphate <=> AMP + 5-Phospho-alpha-D-ribose 1-diphosphate (R01049, EC 2.7.6.1). Catalysed by ribose-phosphate pyrophosphokinase: PRPS1 (141994206), PRPS2 (141995497).
- (Glc)3 (GlcNAc)2 (Man)9 (PP-Dol)1 + Protein asparagine <=> Dolichyl diphosphate + (Glc)3 (GlcNAc)2 (Man)9 (Asn)1. Protein asparagine + G00008 <=> Dolichyl diphosphate + G00009 (R05976, EC 2.4.99.18). Catalysed by dolichyl-diphosphooligosaccharide---protein glycosyltransferase subunit 4: OST4 (141983718); dolichyl-diphosphooligosaccharide---protein glycosyltransferase: STT3A (141975917), STT3B (141982990); dolichyl-diphosphooligosaccharide---protein glycosyltransferase subunit 1 (ribophorin I): RPN1 (141990462); dolichyl-diphosphooligosaccharide---protein glycosyltransferase subunit 2 (ribophorin II): RPN2 (141997782); dolichyl-diphosphooligosaccharide---protein glycosyltransferase subunit DAD1/OST2: DAD1 (141997376); dolichyl-diphosphooligosaccharide---protein glycosyltransferase subunit DDOST/WBP1: DDOST (141974345).
- ADP + Orthophosphate <=> ATP + H2O. ATP + H2O <=> ADP + Orthophosphate (R00086, EC 3.6.1.15). Catalysed by nucleoside-triphosphatase: NTPCR (141984098).
- Malonyl-[acyl-carrier protein] + Hexadecanoyl-[acp] <=> 3-Oxostearoyl-[acp]. Hexadecanoyl-[acp] + Malonyl-[acyl-carrier protein] <=> 3-Oxostearoyl-[acp] + Acyl-carrier protein + CO2 (R07762, EC 2.3.1.179, 2.3.1.199). Catalysed by 3-oxoacyl-[acyl-carrier-protein] synthase II: OXSM; elongation of very long chain fatty acids protein 6: ELOVL6 (141986344), ELOVL3 (141990825).
- Tetradecanoyl-[acp] <=> Tetradecanoic acid. Tetradecanoyl-[acp] + H2O <=> Acyl-carrier protein + Tetradecanoic acid (R08159, EC 3.1.2.14). Catalysed by fatty acid synthase, animal type: FASN.
- Hexadecanoyl-[acp] <=> Hexadecanoic acid. Hexadecanoyl-[acp] + H2O <=> Acyl-carrier protein + Hexadecanoic acid (R01706, EC 2.3.1.85). Catalysed by fatty acid synthase, animal type: FASN.
- Hexadecanoic acid <=> Palmitoyl-CoA. Palmitoyl-CoA + H2O <=> CoA + Hexadecanoic acid (R01274, EC 3.1.2.2, 3.1.2.22). Catalysed by palmitoyl-protein thioesterase: PPT1 (141974429), PPT2 (141998197); acyl-coenzyme A thioesterase 7: ACOT7 (142000716).
- Palmitoyl-CoA + Retinol <=> CoA + Retinyl palmitate (R02367, EC 2.3.1.76). Catalysed by diacylglycerol O-acyltransferase 1: DGAT1, 141996452.
- Links Retinyl palmitate and Hexadecanoic acid + Retinol. Retinyl palmitate + H2O <=> Retinol + Hexadecanoic acid (R02368, EC 3.1.1.-). Catalysed by patatin-like phospholipase domain-containing protein 4: PNPLA4 (141983054).
- Retinol <=> Retinal. Retinol + NAD+ <=> Retinal + NADH + H+ (R02124, EC 1.1.1.1, 1.1.1.105). Catalysed by S-(hydroxymethyl)glutathione dehydrogenase / alcohol dehydrogenase: 141986290; alcohol dehydrogenase 4: 141986289; dehydrogenase/reductase SDR family member 7C: DHRS7C (141998276).
- Retinal <=> beta-Carotene. beta-Carotene + Oxygen <=> 2 Retinal (R00032, EC 1.13.11.63). Catalysed by beta-carotene 15,15'-dioxygenase: BCO1 (141996636).
- Retinal <=> Retinoate. Retinal + NAD+ + H2O <=> Retinoate + NADH + H+ (R02123, EC 1.2.1.36). Catalysed by retinal dehydrogenase: ALDH1A1 (141987673), ALDH1A2 (141995228), ALDH1A3 (141995378).
- Retinoate <=> all-trans-4-Hydroxyretinoic acid. Retinoate + [Reduced NADPH---hemoprotein reductase] + Oxygen <=> all-trans-4-Hydroxyretinoic acid + [Oxidized NADPH---hemoprotein reductase] + H2O (R08392, EC 1.14.14.1, 1.14.14.-). Catalysed by cytochrome P450 family 2 subfamily C: 141999079; cytochrome P450 family 2 subfamily W1: CYP2W1 (141994827); cytochrome P450 family 26 subfamily A: CYP26A1 (141991663); cytochrome P450 family 26 subfamily B: CYP26B1 (141986907); cytochrome P450 family 26 subfamily C: CYP26C1 (141991664).
- Retinal <=> Retinoate. Retinal + Oxygen + H2O <=> Retinoate + Hydrogen peroxide (R02125, EC 1.2.3.1). Catalysed by aldehyde oxidase: AOX1 (141996110), 141996111.
- Links Retinol and Retinyl ester. Acyl-CoA + Retinol <=> CoA + Retinyl ester (R02366, EC 2.3.1.76). Catalysed by diacylglycerol O-acyltransferase 1: DGAT1, 141996452.
- Links Retinyl ester and 11-cis-Retinol. Retinyl ester + H2O <=> 11-cis-Retinol + Fatty acid (R08388, EC 3.1.1.64). Catalysed by retinoid isomerohydrolase / lutein isomerase: RPE65 (141992925).
- 11-cis-Retinol <=> 11-cis-Retinyl palmitate. Palmitoyl-CoA + 11-cis-Retinol <=> CoA + 11-cis-Retinyl palmitate (R08381, EC 2.3.1.76). Catalysed by diacylglycerol O-acyltransferase 1: DGAT1, 141996452.
- 11-cis-Retinol <=> 11-cis-Retinyl palmitate. Palmitoylphosphatidylcholine + 11-cis-Retinol <=> 11-cis-Retinyl palmitate + 2-Acyl-sn-glycero-3-phosphocholine (R08389, EC 2.3.1.135). Catalysed by phosphatidylcholine-retinol O-acyltransferase: LRAT (141986502).
- Retinol <=> Retinal. Retinol + NADP+ <=> Retinal + NADPH + H+ (R08379, EC 1.1.1.300, 1.1.1.-). Catalysed by retinol dehydrogenase 10: RDH10 (141982295), 141997310; retinol dehydrogenase 12: 141989138.
- Links Retinol and Retinyl ester. Phosphatidylcholine + Retinol <=> 2-Acyl-sn-glycero-3-phosphocholine + Retinyl ester (R08387, EC 2.3.1.135). Catalysed by phosphatidylcholine-retinol O-acyltransferase: LRAT.
- CoA <=> Acyl-carrier protein. CoA + Apo-[acyl-carrier protein] <=> Adenosine 3',5'-bisphosphate + Acyl-carrier protein (R01625, EC 2.7.8.-). Catalysed by 4'-phosphopantetheinyl transferase: AASDHPPT (141990349).
- Pantetheine 4'-phosphate <=> Dephospho-CoA. Dephospho-CoA + H2O <=> Pantetheine 4'-phosphate + AMP (R03036, EC 3.6.1.9). Catalysed by ectonucleotide pyrophosphatase/phosphodiesterase family member 1/3: ENPP3 (141984908), ENPP1 (141984909).
- Acetyl-CoA <=> Malonyl-CoA. Malonyl-CoA <=> Acetyl-CoA + CO2 (R00233, EC 4.1.1.9). Catalysed by malonyl-CoA decarboxylase: MLYCD (141996648).
- Malonyl-CoA <=> Very-long-chain 3-oxoacyl-CoA. Very-long-chain acyl-CoA + Malonyl-CoA <=> Very-long-chain 3-oxoacyl-CoA + CO2 + CoA (R10825, EC 2.3.1.199). Catalysed by elongation of very long chain fatty acids protein 6: ELOVL6, ELOVL3; elongation of very long chain fatty acids protein 5: ELOVL5 (141984639); elongation of very long chain fatty acids protein 4: ELOVL4 (141984713), 141985054; elongation of very long chain fatty acids protein 7: ELOVL7 (141988123).
- Acetoacetyl-CoA <=> Acetoacetate. Succinyl-CoA + Acetoacetate <=> Succinate + Acetoacetyl-CoA (R00410, EC 2.8.3.5). Catalysed by 3-oxoacid CoA-transferase: OXCT1 (141987298).
- Acetoacetyl-CoA <=> Acetoacetate. ATP + Acetoacetate + CoA <=> AMP + Diphosphate + Acetoacetyl-CoA (R01357, EC 6.2.1.16). Catalysed by acetoacetyl-CoA synthetase: AACS (141999289).
- Cholesterol <=> Cholesterol sulfate. Cholesterol + Sulfate <=> Cholesterol sulfate + H2O (R08941, EC 3.1.6.2). Catalysed by steryl-sulfatase: STS (141995279).
- Cholesterol <=> 7-Dehydrocholesterol. Cholesterol + Oxygen + NADH + H+ <=> 7-Dehydrocholesterol + NAD+ + 2 H2O (R11007, EC 1.14.19.21). Catalysed by cholesterol 7-desaturase: 142000063.
- Cholesterol <=> 7-Dehydrocholesterol. Cholesterol + Oxygen + NADPH + H+ <=> 7-Dehydrocholesterol + NADP+ + 2 H2O (R11008, EC 1.14.19.21). Catalysed by cholesterol 7-desaturase: 142000063.
- Episterol <=> 5,7,24(28)-Ergostatrienol. Episterol + 2 Ferrocytochrome b5 + Oxygen + 2 H+ <=> 5,7,24(28)-Ergostatrienol + 2 Ferricytochrome b5 + 2 H2O (R07505). Catalysed by Delta7-sterol 5-desaturase: SC5D.
- 24-Methylenecholesterol <=> 24-epi-Campesterol. 24-Methylenecholesterol + NADPH + H+ <=> 24-epi-Campesterol + NADP+ (R11096, EC 1.3.1.-). Catalysed by Delta24-sterol reductase: DHCR24.
- beta-Alanine <=> beta-Alanyl-L-lysine. ATP + L-Lysine + beta-Alanine <=> ADP + Orthophosphate + beta-Alanyl-L-lysine (R00910, EC 6.3.2.11). Catalysed by carnosine synthase: CARNS1 (141988690).
- beta-Alanine <=> Carnosine. ATP + L-Histidine + beta-Alanine <=> ADP + Orthophosphate + Carnosine (R01164, EC 6.3.2.11). Catalysed by carnosine synthase: CARNS1.
- Carnosine <=> beta-Alanyl-N(pi)-methyl-L-histidine. S-Adenosyl-L-methionine + Carnosine <=> S-Adenosyl-L-homocysteine + beta-Alanyl-N(pi)-methyl-L-histidine (R02144, EC 2.1.1.22). Catalysed by carnosine N-methyltransferase: 141987667.
- beta-Alanine <=> Carnosine. Carnosine + H2O <=> beta-Alanine + L-Histidine (R01166, EC 3.4.13.18, 3.4.13.20). Catalysed by beta-Ala-His dipeptidase: 141981480; cytosolic nonspecific dipeptidase: 141981867, CNDP2 (141982532).
- beta-Alanine + N(pi)-Methyl-L-histidine <=> beta-Alanyl-N(pi)-methyl-L-histidine. ATP + N(pi)-Methyl-L-histidine + beta-Alanine <=> ADP + Orthophosphate + beta-Alanyl-N(pi)-methyl-L-histidine (R03286, EC 6.3.2.11). Catalysed by carnosine synthase: CARNS1.
- beta-Alanine + N(pi)-Methyl-L-histidine <=> beta-Alanyl-N(pi)-methyl-L-histidine. beta-Alanyl-N(pi)-methyl-L-histidine + H2O <=> beta-Alanine + N(pi)-Methyl-L-histidine (R03288, EC 3.4.13.20). Catalysed by beta-Ala-His dipeptidase: 141981480.
- 3-Oxopropanoate <=> beta-Alanine. beta-Alanine + 2-Oxoglutarate <=> 3-Oxopropanoate + L-Glutamate (R00908, EC 2.6.1.19). Catalysed by 4-aminobutyrate aminotransferase / (S)-3-amino-2-methylpropionate transaminase: ABAT.
- Propanoyl-CoA <=> (S)-Methylmalonyl-CoA. (S)-Methylmalonyl-CoA <=> Propanoyl-CoA + CO2 (R00923, EC 4.1.1.-). Catalysed by ethylmalonyl-CoA/methylmalonyl-CoA decarboxylase: ECHDC1 (141984892).
- Methylmalonate <=> (R)-Methylmalonyl-CoA. Methylmalonate + CoA + ATP <=> (R)-Methylmalonyl-CoA + AMP + Diphosphate (R03383, EC 6.2.1.-). Catalysed by malonyl-CoA/methylmalonyl-CoA synthetase: ACSF3 (141996694).
- Propanoyl-CoA <=> 2-Methylacetoacetyl-CoA. Propanoyl-CoA + Acetyl-CoA <=> CoA + 2-Methylacetoacetyl-CoA (R00927, EC 2.3.1.16). Catalysed by acetyl-CoA acyltransferase 2: ACAA2; acetyl-CoA acyltransferase: HADHB; acetyl-CoA acyltransferase 1: ACAA1.
- Propanoyl-CoA <=> Enzyme N6-(S-propyldihydrolipoyl)lysine. Propanoyl-CoA + Enzyme N6-(dihydrolipoyl)lysine <=> CoA + Enzyme N6-(S-propyldihydrolipoyl)lysine (R10998, EC 2.3.1.168). Catalysed by 2-oxoisovalerate dehydrogenase E2 component (dihydrolipoyl transacylase): DBT.
- L-Glutamate <=> L-Glutamine. L-Glutamine + H2O <=> L-Glutamate + Ammonia (R00256, EC 3.5.1.2, 6.3.5.5). Catalysed by glutaminase: GLS (141996075); carbamoyl-phosphate synthase / aspartate carbamoyltransferase / dihydroorotase: CAD.
- 2-Oxoglutaramate <=> 2-Oxoglutarate. 2-Oxoglutaramate + H2O <=> 2-Oxoglutarate + Ammonia (R00269, EC 3.5.1.3). Catalysed by omega-amidase: NIT2 (141999687).
- 2-Oxoglutarate <=> L-Glutamate. L-Glutamate + NAD+ + H2O <=> 2-Oxoglutarate + Ammonia + NADH + H+ (R00243, EC 1.4.1.3). Catalysed by glutamate dehydrogenase (NAD(P)+): GLUD1, 141991824.
- Glycine + 2-Oxoglutarate <=> Glyoxylate + L-Glutamate. Glycine + H2O + Oxygen <=> Glyoxylate + Ammonia + Hydrogen peroxide (R00366, EC 1.4.3.3). Catalysed by D-amino-acid oxidase: DAO (141999254).
- Glyoxylate <=> Glycolate. Glycolate + NADP+ <=> Glyoxylate + NADPH + H+ (R00465, EC 1.1.1.79). Catalysed by glyoxylate/hydroxypyruvate reductase: GRHPR, 141987803.
- Glyoxylate <=> (4R)-4-Hydroxy-2-oxoglutarate. (4R)-4-Hydroxy-2-oxoglutarate <=> Pyruvate + Glyoxylate (R00471, EC 4.1.3.16). Catalysed by 4-hydroxy-2-oxoglutarate aldolase: HOGA1 (141991244).
- (4R)-4-Hydroxy-2-oxoglutarate <=> L-erythro-4-Hydroxyglutamate. L-erythro-4-Hydroxyglutamate + 2-Oxoglutarate <=> (4R)-4-Hydroxy-2-oxoglutarate + L-Glutamate (R05052, EC 2.6.1.1). Catalysed by aspartate aminotransferase, cytoplasmic: GOT1L1, GOT1; aspartate aminotransferase, mitochondrial: GOT2.
- L-Serine + Glyoxylate <=> Glycine + Hydroxypyruvate. L-Serine + Pyruvate <=> Hydroxypyruvate + L-Alanine (R00585, EC 2.6.1.51). Catalysed by alanine-glyoxylate transaminase / serine-glyoxylate transaminase / serine-pyruvate transaminase: AGXT.
- Pyridoxine <=> Pyridoxine phosphate. ATP + Pyridoxine <=> ADP + Pyridoxine phosphate (R01909, EC 2.7.1.35). Catalysed by pyridoxine kinase: PDXK (141997075).
- Pyridoxine <=> Pyridoxine phosphate. Pyridoxine + Orthophosphate <=> Pyridoxine phosphate + H2O (R01911, EC 3.1.3.74). Catalysed by pyridoxal phosphate phosphatase PHOSPHO2: PHOSPHO2 (141995956).
- Hydroxypyruvate <=> 2-Hydroxy-3-oxopropanoate (R01394, EC 5.3.1.22). Catalysed by hydroxypyruvate isomerase: HYI (141993002).
- Glycine <=> L-2-Amino-3-oxobutanoic acid. Acetyl-CoA + Glycine <=> CoA + L-2-Amino-3-oxobutanoic acid (R00371, EC 2.3.1.29). Catalysed by glycine C-acetyltransferase: GCAT (141979448).
- Glycine <=> L-Threonine. L-Threonine <=> Glycine + Acetaldehyde (R00751, EC 4.1.2.48). Catalysed by threonine aldolase: 141998343.
- L-Threonine <=> L-2-Amino-3-oxobutanoic acid. L-Threonine + NAD+ <=> L-2-Amino-3-oxobutanoic acid + NADH + H+ (R01465, EC 1.1.1.103). Catalysed by threonine 3-dehydrogenase: 141983741.
- L-Aspartate <=> N-Acetyl-L-aspartate. Acetyl-CoA + L-Aspartate <=> CoA + N-Acetyl-L-aspartate (R00487, EC 2.3.1.17). Catalysed by aspartate N-acetyltransferase: ASPNAT (141986832).
- L-Aspartate <=> N-Acetyl-L-aspartate. N-Acetyl-L-aspartate + H2O <=> Acetate + L-Aspartate (R00488, EC 3.5.1.15). Catalysed by aspartoacylase: ASPA (142000291).
- D-Aspartate <=> Oxaloacetate. D-Aspartate + H2O + Oxygen <=> Oxaloacetate + Ammonia + Hydrogen peroxide (R00359, EC 1.4.3.1). Catalysed by D-aspartate oxidase: DDO (141984826).
- Acetate <=> Acetyl-CoA. Acetyl-CoA + H2O <=> CoA + Acetate (R00227, EC 3.1.2.1). Catalysed by acetyl-CoA hydrolase: ACOT12 (141987453).
- Acetate <=> Acetyl adenylate. ATP + Acetate <=> Diphosphate + Acetyl adenylate (R00316, EC 6.2.1.1). Catalysed by acetyl-CoA synthetase: ACSS1, 141989363, ACSS2.
- Acetyl adenylate <=> Acetyl-CoA. Acetyl adenylate + CoA <=> AMP + Acetyl-CoA (R00236, EC 6.2.1.1). Catalysed by acetyl-CoA synthetase: ACSS1, 141989363, ACSS2.
- Acetaldehyde <=> Acetate. Acetaldehyde + NAD+ + H2O <=> Acetate + NADH + H+ (R00710, EC 1.2.1.3). Catalysed by aldehyde dehydrogenase (NAD+): ALDH16A1, ALDH2, ALDH3A2; aldehyde dehydrogenase family 9 member A1: ALDH9A1; aldehyde dehydrogenase family 7 member A1: ALDH7A1.
- Pyruvate <=> (R)-Lactate. (R)-Lactate + 2 Ferricytochrome c <=> Pyruvate + 2 Ferrocytochrome c + 2 H+ (R00197, EC 1.1.2.4). Catalysed by D-lactate dehydrogenase (cytochrome): LDHD (141996382).
- Acetyl phosphate <=> Acetate. Acetyl phosphate + H2O <=> Acetate + Orthophosphate (R00317, EC 3.6.1.7). Catalysed by acylphosphatase: ACYP2 (141985374), ACYP1 (141990149), 141990631.
- Pyruvate <=> Acetyl-CoA. Pyruvate + CoA + NAD+ <=> Acetyl-CoA + CO2 + NADH + H+ (R00209, EC 1.2.1.104). Catalysed by pyruvate dehydrogenase E1 component subunit alpha: PDHA1 (141996102); pyruvate dehydrogenase E1 component subunit beta: PDHB (141990343); dihydrolipoyl dehydrogenase: DLD; pyruvate dehydrogenase E2 component (dihydrolipoyllysine-residue acetyltransferase): DLAT (141976021).
- Pyruvate <=> (S)-Lactate. (S)-Lactate + NAD+ <=> Pyruvate + NADH + H+ (R00703, EC 1.1.1.27). Catalysed by L-lactate dehydrogenase: LDHB (141976543), 141988861.
- L-Cysteate <=> 3-Sulfopyruvate. L-Cysteate + 2-Oxoglutarate <=> 3-Sulfopyruvate + L-Glutamate (R02433, EC 2.6.1.1). Catalysed by aspartate aminotransferase, cytoplasmic: GOT1L1, GOT1; aspartate aminotransferase, mitochondrial: GOT2.
- Pyruvate <=> Mercaptopyruvate. Mercaptopyruvate + Thioredoxin <=> Hydrogen sulfide + Pyruvate + Thioredoxin disulfide (R03105, EC 2.8.1.2). Catalysed by thiosulfate/3-mercaptopyruvate sulfurtransferase: TST (141979175), MPST (141979191).
- Mercaptopyruvate <=> L-Cysteine. L-Cysteine + 2-Oxoglutarate <=> Mercaptopyruvate + L-Glutamate (R00895, EC 2.6.1.3). Catalysed by cysteine transaminase: CISD1 (141991016).
- 3-Sulfinylpyruvate <=> 3-Sulfino-L-alanine. 3-Sulfino-L-alanine + 2-Oxoglutarate <=> 3-Sulfinylpyruvate + L-Glutamate (R02619, EC 2.6.1.1). Catalysed by aspartate aminotransferase, cytoplasmic: GOT1L1, GOT1; aspartate aminotransferase, mitochondrial: GOT2.
- 3-Sulfino-L-alanine <=> L-Cysteine. L-Cysteine + Oxygen <=> 3-Sulfino-L-alanine (R00893, EC 1.13.11.20). Catalysed by cysteine dioxygenase: CDO1 (141988190).
- L-Cysteine + [Enzyme]-cysteine <=> [Enzyme]-S-sulfanylcysteine. [Enzyme]-cysteine + L-Cysteine <=> [Enzyme]-S-sulfanylcysteine + L-Alanine (R07460, EC 2.8.1.7). Catalysed by cysteine desulfurase: NFS1 (141997875).
- 3-Sulfino-L-alanine <=> Hypotaurine. 3-Sulfino-L-alanine <=> Hypotaurine + CO2 (R02466, EC 4.1.1.15). Catalysed by glutamate decarboxylase: 141981535, GAD2, GAD1.
- Taurine <=> L-Cysteate. L-Cysteate <=> Taurine + CO2 (R01682, EC 4.1.1.15). Catalysed by glutamate decarboxylase: 141981535, GAD2, GAD1.
- Mercaptopyruvate <=> L-Cysteine. L-Cysteine + 2-Oxoglutarate <=> Mercaptopyruvate + Glutamate (R00896, EC 2.6.1.1). Catalysed by aspartate aminotransferase, cytoplasmic: GOT1L1, GOT1; aspartate aminotransferase, mitochondrial: GOT2.
